Pathway: Glycerophospholipid metabolism - Mycoplasma leachii 99/014/6
KEGG pathway mlh00564
Organism: Mycoplasma leachii 99/014/6 (Prokaryotes > Bacteria > Mycoplasmatota > Mycoplasma)
Derived from the reference map by orthology, which does not show that the pathway is active here.
Class: Metabolism > Lipid metabolism

[Reactions]
  Phosphatidate => CDP-diacylglycerol. CTP + Phosphatidate <=> Diphosphate + CDP-diacylglycerol (R01799, EC 2.7.7.41). Catalysed by phosphatidate cytidylyltransferase: cdsA (MLEA_001560).
  sn-Glycero-3-phosphocholine => sn-Glycerol 3-phosphate + Choline. sn-Glycero-3-phosphocholine + H2O <=> Choline + sn-Glycerol 3-phosphate (R01030, EC 3.1.4.46). Catalysed by glycerophosphoryl diester phosphodiesterase: MLEA_003940.
  sn-Glycerol 3-phosphate <=> Glycerone phosphate. sn-Glycerol 3-phosphate + NAD+ <=> Glycerone phosphate + NADH + H+ (R00842, EC 1.1.1.94). Catalysed by glycerol-3-phosphate dehydrogenase (NAD(P)+): gpsA (MLEA_005460).
  1-Acyl-sn-glycerol 3-phosphate => Phosphatidate. Phosphatidate + CoA <=> 1-Acyl-sn-glycerol 3-phosphate + Acyl-CoA (R02241, EC 2.3.1.51). Catalysed by 1-acyl-sn-glycerol-3-phosphate acyltransferase: MLEA_002160.
  sn-Glycerol 3-phosphate <=> Glycerone phosphate. sn-Glycerol 3-phosphate + NADP+ <=> Glycerone phosphate + NADPH + H+ (R00844, EC 1.1.1.94). Catalysed by glycerol-3-phosphate dehydrogenase (NAD(P)+): gpsA.
  sn-Glycerol 3-phosphate <=> Glycerone phosphate. sn-Glycerol 3-phosphate + FAD <=> Glycerone phosphate + FADH2 (R00848, EC 1.1.5.3). Catalysed by glycerol-3-phosphate dehydrogenase: glpO (MLEA_004710).
  sn-Glycerol 3-phosphate => 1-Acyl-sn-glycerol 3-phosphate. Acyl phosphate + sn-Glycerol 3-phosphate <=> 1-Acyl-sn-glycerol 3-phosphate + Orthophosphate (R12241, EC 2.3.1.275). Catalysed by acyl phosphate:glycerol-3-phosphate acyltransferase: plsY (MLEA_003720).
  sn-Glycero-3-phosphoethanolamine => Ethanolamine + sn-Glycerol 3-phosphate. sn-Glycero-3-phosphoethanolamine + H2O <=> Ethanolamine + sn-Glycerol 3-phosphate (R01470, EC 3.1.4.46). Catalysed by glycerophosphoryl diester phosphodiesterase: MLEA_003940.
  CDP-diacylglycerol => Phosphatidylglycerophosphate. CDP-diacylglycerol + sn-Glycerol 3-phosphate <=> CMP + Phosphatidylglycerophosphate (R01801, EC 2.7.8.5). Catalysed by CDP-diacylglycerol---glycerol-3-phosphate 3-phosphatidyltransferase: pgsA (MLEA_008110).
  Phosphatidylglycerol => Cardiolipin. 2 Phosphatidylglycerol <=> Cardiolipin + Glycerol (R07390, EC 2.7.8.-). Catalysed by cardiolipin synthase A/B: MLEA_004050.
